MetaCyc:sucrose biosynthesis II in an organism or community that the file does not name
Subsystem of Model Exported from COBRA Toolbox (emilpaulitz/PCM), a genome-scale metabolic model of an organism or community that the file does not name. It holds 6 reactions and 3 genes.

reaction | equation | compartment | EC | gene rule | PMID
R02740: alpha-D-Glucose 6-phosphate ketol-isomerase | alpha-D-Glucose 6-phosphate <=> D-Fructose 6-phosphate | chloroplast | 5.3.1.9 | ATShahdara_4G31530 | -
R00766: UDP-glucose:D-fructose-6-phosphate 2-alpha-D-glucosyltransferase | UDP-Glucose + D-Fructose 6-phosphate => Uridine diphosphate + H+, proton + Sucrose 6'-phosphate | chloroplast | 2.4.1.14 | - | -
R08639: alpha-D-glucose 1,6-phosphomutase | 2 H+, proton + Glucose 1-phosphate <=> D-Glucose 6-phosphate | chloroplast | 5.4.2.2 | ATShahdara_5G50650 | -
UGPase_h: UDPG pyrophosphorylase | Uridine triphosphate + H+, proton + Glucose 1-phosphate <=> Diphosphate, Pyrophosphate + UDP-Glucose | chloroplast | 2.7.7.9 | ATShahdara_3G51700 | -
R00805: sucrose-6F-phosphate phosphohydrolase | H2O, water + Sucrose 6'-phosphate => Orthophosphate + 2 H+, proton + Sucrose | chloroplast | 3.1.3.24 | - | -
PGM_h: Phosphoglucomutase | beta-D-glucose 6-phosphate <=> Glucose 1-phosphate | chloroplast | 5.4.2.2 | ATShahdara_5G50650 | -